A KEGG organism pathway
Organism: Acidovorax sp. KKS102 (Prokaryotes > Bacteria > Betaproteobacteria > Acidovorax)
The steps and any description are KEGG's general ones. This genome's genes are matched to them by orthology.

Reaction sequence 1:
1. Pimeloyl-[acyl-carrier protein] => 8-Amino-7-oxononanoate. Pimeloyl-[acyl-carrier protein] + L-Alanine <=> 8-Amino-7-oxononanoate + Acyl-carrier protein + CO2 (R10124, EC 2.3.1.47). Catalysed by 8-amino-7-oxononanoate synthase: C380_18980.
2. New starting compound: Pimeloyl-CoA => 8-Amino-7-oxononanoate. Pimeloyl-CoA + L-Alanine <=> 8-Amino-7-oxononanoate + CoA + CO2 (R03210, EC 2.3.1.47). Catalysed by 8-amino-7-oxononanoate synthase: C380_18980.
3. 8-Amino-7-oxononanoate => 7,8-Diaminononanoate. S-Adenosyl-L-methionine + 8-Amino-7-oxononanoate <=> S-Adenosyl-4-methylthio-2-oxobutanoate + 7,8-Diaminononanoate (R03231, EC 2.6.1.62). Catalysed by adenosylmethionine---8-amino-7-oxononanoate aminotransferase: C380_18970.
4. 7,8-Diaminononanoate => Dethiobiotin. ATP + 7,8-Diaminononanoate + CO2 <=> ADP + Orthophosphate + Dethiobiotin (R03182, EC 6.3.3.3). Catalysed by dethiobiotin synthetase: C380_18975.
5. Dethiobiotin => Biotin. Dethiobiotin + Sulfur donor + 2 S-Adenosyl-L-methionine + 2 e- + 2 H+ <=> Biotin + 2 L-Methionine + 2 5'-Deoxyadenosine (R01078, EC 2.8.1.6). Catalysed by biotin synthase: C380_12060.

Reaction sequence 2 (genes listed for only part of it):
1. Malonyl-[acyl-carrier protein] => Malonyl-[acp] methyl ester. S-Adenosyl-L-methionine + Malonyl-[acyl-carrier protein] <=> S-Adenosyl-L-homocysteine + Malonyl-[acp] methyl ester (R09543, EC 2.1.1.197). Catalysed by malonyl-CoA O-methyltransferase: C380_19260.
2. Malonyl-[acp] methyl ester => 3-Ketoglutaryl-[acp] methyl ester. Malonyl-[acp] methyl ester + Malonyl-[acyl-carrier protein] <=> 3-Ketoglutaryl-[acp] methyl ester + CO2 + Acyl-carrier protein (R10115, EC 2.3.1.179, 2.3.1.41). Catalysed by 3-oxoacyl-[acyl-carrier-protein] synthase I: C380_03000; 3-oxoacyl-[acyl-carrier-protein] synthase II: C380_20265, C380_07210.
3. 3-Ketoglutaryl-[acp] methyl ester => 3-Hydroxyglutaryl-[acp] methyl ester. 3-Ketoglutaryl-[acp] methyl ester + NADPH + H+ <=> 3-Hydroxyglutaryl-[acp] methyl ester + NADP+ (R10116, EC 1.1.1.100). Catalysed by 3-oxoacyl-[acyl-carrier protein] reductase: C380_07200, C380_06550, fabG (C380_09455), C380_22905.
4. 3-Hydroxyglutaryl-[acp] methyl ester => Enoylglutaryl-[acp] methyl ester. 3-Hydroxyglutaryl-[acp] methyl ester <=> Enoylglutaryl-[acp] methyl ester + H2O (R10117, EC 4.2.1.59). Catalysed by 3-hydroxyacyl-[acyl-carrier-protein] dehydratase: fabZ (C380_09155).
5. Enoylglutaryl-[acp] methyl ester => Glutaryl-[acp] methyl ester. Enoylglutaryl-[acp] methyl ester + NADPH + H+ <=> Glutaryl-[acp] methyl ester + NADP+ (R10118, EC 1.3.1.10). Catalysed by enoyl-[acyl-carrier protein] reductase I: C380_14885.
6. Glutaryl-[acp] methyl ester => 3-Ketopimeloyl-[acp] methyl ester. Glutaryl-[acp] methyl ester + Malonyl-[acyl-carrier protein] <=> 3-Ketopimeloyl-[acp] methyl ester + CO2 + Acyl-carrier protein (R10119, EC 2.3.1.179, 2.3.1.41). Catalysed by 3-oxoacyl-[acyl-carrier-protein] synthase I: C380_03000; 3-oxoacyl-[acyl-carrier-protein] synthase II: C380_20265, C380_07210.
7. 3-Ketopimeloyl-[acp] methyl ester => 3-Hydroxypimeloyl-[acp] methyl ester. 3-Ketopimeloyl-[acp] methyl ester + NADPH + H+ <=> 3-Hydroxypimeloyl-[acp] methyl ester + NADP+ (R10120, EC 1.1.1.100). Catalysed by 3-oxoacyl-[acyl-carrier protein] reductase: C380_07200, C380_06550, fabG, C380_22905.
8. 3-Hydroxypimeloyl-[acp] methyl ester => Enoylpimeloyl-[acp] methyl ester. 3-Hydroxypimeloyl-[acp] methyl ester <=> Enoylpimeloyl-[acp] methyl ester + H2O (R10121, EC 4.2.1.59). Catalysed by 3-hydroxyacyl-[acyl-carrier-protein] dehydratase: fabZ.
9. Enoylpimeloyl-[acp] methyl ester => Pimeloyl-[acyl-carrier protein] methyl ester. Enoylpimeloyl-[acp] methyl ester + NADPH + H+ <=> Pimeloyl-[acyl-carrier protein] methyl ester + NADP+ (R10122, EC 1.3.1.10). Catalysed by enoyl-[acyl-carrier protein] reductase I: C380_14885.
10. Pimeloyl-[acyl-carrier protein] methyl ester => Pimeloyl-[acyl-carrier protein]. Reaction R09725. No gene is listed for this step.

Further reactions:
8-Amino-7-(carboxyamino)nonanoate => Dethiobiotin. 8-Amino-7-(carboxyamino)nonanoate + ATP <=> Dethiobiotin + ADP + Orthophosphate (R12934, EC 6.3.3.3). Catalysed by dethiobiotin synthetase: C380_18975.
Biotin => Biotinyl-5'-AMP. ATP + Biotin <=> Diphosphate + Biotinyl-5'-AMP (R01074, EC 6.3.4.15). Catalysed by BirA family transcriptional regulator, biotin operon repressor / biotin---[acetyl-CoA-carboxylase] ligase: C380_23370.
Biotinyl-5'-AMP => Holo-[carboxylase]. Biotinyl-5'-AMP + Apo-[carboxylase] <=> AMP + Holo-[carboxylase] (R05145, EC 6.3.4.15). Catalysed by BirA family transcriptional regulator, biotin operon repressor / biotin---[acetyl-CoA-carboxylase] ligase: C380_23370.

This pathway is Biotin metabolism - Acidovorax sp. KKS102.
KEGG pathway ack00780
Class: Metabolism > Metabolism of cofactors and vitamins

Modules complete in this genome:
Biotin biosynthesis, pimeloyl-ACP/CoA => biotin (M00123)
